Methionine and cysteine metabolism in Acidaminococcus sp BV3L6
Subsystem of AGORA2 Acidaminococcus sp BV3L6, a genome-scale metabolic model of Acidaminococcus sp BV3L6, version 2.01. It holds 16 reactions and 13 genes.

1. O-Acetyl-L-homoserine acetate-lyase (AHSERL3), EC 2.5.1.49
   O-Acetyl-L-homoserine + Reduced thioredoxin + thiosulfate(2-) <=> Acetate + H+ + L-homocysteine + Sulfite + Oxidized thioredoxin  (cytosol)
   Genes: HMPREF1246_RS08505

2. homocysteine S-methyltransferase (HCYSMT), EC 2.1.1.10
   S-Adenosyl-L-methionine + L-homocysteine => S-Adenosyl-L-homocysteine + H+ + L-methionine  (cytosol)
   Genes: HMPREF1246_RS08200

3. S-adenosylhomocysteine nucleosidase reversible (AHCYSNS_r), EC 3.2.2.9
   S-Adenosyl-L-homocysteine + H2O <=> Adenine + S-Ribosyl-L-homocysteine  (cytosol)
   Genes: HMPREF1246_RS00905 and HMPREF1246_RS00905

4. S-ribosylhomocysteine cleavage enzyme (RHCCE), EC 4.4.1.21
   S-Ribosyl-L-homocysteine => 4,5-dihydroxy-2,3-pentanedione + L-homocysteine  (cytosol)
   Genes: HMPREF1246_RS02180

5. Homocysteine Methyltransferase (HCYSMT2), EC 2.1.1.10
   L-homocysteine + S-Methyl-L-methionine => H+ + 2 L-methionine  (cytosol)
   Genes: HMPREF1246_RS08200

6. Methionine Adenosyltransferase (METAT), EC 2.5.1.6
   ATP + H2O + L-methionine => S-Adenosyl-L-methionine + phosphate + Diphosphate  (cytosol)
   Genes: HMPREF1246_RS02725

7. 5-MethyltetrahydrofolateL-homocysteine S-methyltransferase (METSr), EC 2.1.1.13
   5-Methyltetrahydrofolate + L-homocysteine <=> H+ + L-methionine + 5,6,7,8-Tetrahydrofolate  (cytosol)
   Genes: HMPREF1246_RS10050 or HMPREF1246_RS10045

8. Cysteine Desulfhydrase (CYSDS), EC 4.4.1.1
   L-cysteine + H2O => Hydrogen sulfide + Ammonium + Pyruvate  (cytosol)
   Genes: HMPREF1246_RS08980 or HMPREF1246_RS01190

9. O-acetylhomoserine (thiol)-lyase (AHSERL2), EC 2.5.1.49
   O-Acetyl-L-homoserine + Hydrogen sulfide => Acetate + H+ + L-homocysteine  (cytosol)
   Genes: HMPREF1246_RS08505

10. O-succinylhomoserine lyase (H2S), irreversible (SHSL2), EC 4.2.99.9
   Hydrogen sulfide + O-Succinyl-L-homoserine => H+ + L-homocysteine + Succinate  (cytosol)
   Genes: HMPREF1246_RS08505

11. O-succinylhomoserine lyase reversible (SHSL1r), EC 4.2.99.9
   L-cysteine + O-Succinyl-L-homoserine <=> L-cystathionine + H+ + Succinate  (cytosol)
   Genes: HMPREF1246_RS07310

12. cystathionine b-lyase (CYSTL), EC 4.4.1.8
   L-cystathionine + H2O => L-homocysteine + Ammonium + Pyruvate  (cytosol)
   Genes: HMPREF1246_RS08980 or HMPREF1246_RS01190

13. homoserine O-succinyltransferase (HSST), EC 2.3.1.46
   L-homoserine + Succinyl-CoA => CoA + O-Succinyl-L-homoserine  (cytosol)
   Genes: HMPREF1246_RS01985

14. O-succinylhomoserine lyase (elimination) (SHSL4)
   H2O + O-Succinyl-L-homoserine => 2-Oxobutanoate + H+ + Ammonium + Succinate  (cytosol)
   Genes: HMPREF1246_RS07310

15. O-Acetyl-L-homoserine succinate-lyase (adding cysteine) (METB1), EC 2.5.1.48
   O-Acetyl-L-homoserine + L-cysteine => Acetate + L-cystathionine + H+  (cytosol)
   Genes: HMPREF1246_RS07310

16. L-Serine Ammonia-Lyase Ec:4.3.1.17 (r0060)
   L-serine => Ammonium + Pyruvate  (cytosol)
   Genes: HMPREF1246_RS06415 and HMPREF1246_RS06420

Genes: HMPREF1246_RS00905, HMPREF1246_RS08505, HMPREF1246_RS08980, HMPREF1246_RS01190, HMPREF1246_RS08200, HMPREF1246_RS01985, HMPREF1246_RS02725, HMPREF1246_RS07310, HMPREF1246_RS10050, HMPREF1246_RS10045, HMPREF1246_RS02180, HMPREF1246_RS06415, HMPREF1246_RS06420